# De Novo Triacylglycerol Biosynthesis TG(15:0/14:0/20:0) (SMP0016926, PW017801)

Organism: Homo sapiens
Category: Metabolite Pathway / Metabolic

## Description
A triglyceride (TG, triacylglycerol, TAG, or triacylglyceride) is an ester derived from glycerol and three fatty acids. Triglycerides are the main constituents of body fat in humans and other animals, as well as vegetable fat. They are also present in the blood to enable the bidirectional transference of adipose fat and blood glucose from the liver, and are a major component of human skin oils. (Wikipedia) De novo biosynthesis of triglycerides is also known as the phosphatidic acid pathway, and it is mainly associated with the liver and adipose tissue. All membrane-localized enzymes are coloured dark green in the image. First, dihydroxyacetone phosphate (or glycerone phosphate) from glycolysis is used by the cytosolic enzyme glycerol-3-phosphate dehydrogenase [NAD(+)] to synthesize sn-glycerol 3-phosphate. Second, the mitochondrial outer membrane enzyme glycerol-3-phosphate acyltransferase esterifies an acyl-group to the sn-1 position of sn-glycerol 3-phosphate to form 1-acyl-sn-glycerol 3-phosphate (lysophosphatidic acid or LPA). The next three steps are localized to the endoplasmic reticulum membrane. The enzyme 1-acyl-sn-glycerol-3-phosphate acyltransferase converts LPA into phosphatidic acid (1,2-diacyl-sn-glycerol 3-phosphate) by esterifying an acyl-group to the sn-2 position of the glycerol backbone. Next, magnesium-dependent phosphatidate phosphatase catalyzes the conversion of phosphatidic acid into diacylglycerol. Last, the enzyme diacylglycerol O-acyltransferase synthesizes triacylglycerol from diacylglycerol and a fatty acyl-CoA.

## Proteins
Glycerol-3-phosphate acyltransferase 1, mitochondrial (GPAM, Q9HCL2); Glycerol-3-phosphate dehydrogenase [NAD(+)], cytoplasmic (GPD1, P21695); 1-acyl-sn-glycerol-3-phosphate acyltransferase alpha (AGPAT1, Q99943); Diacylglycerol O-acyltransferase 1 (DGAT1, O75907); Phosphatidate phosphatase LPIN1 (LPIN1, Q14693)

## Metabolites
Coenzyme A; DG(15:0/14:0/0:0); Dihydroxyacetone phosphate; Eicosanoyl-CoA; Glycerol 3-phosphate; Hydrogen Ion; LPA(15:0/0:0); NAD; NADH; PA(15:0/14:0); Pentadecanoyl-CoA; Phosphate; TG(15:0/14:0/20:0); Tetradecanoyl-CoA; Water

## Steps
1. NADH + Dihydroxyacetone phosphate + Hydrogen Ion => NAD + Glycerol 3-phosphate; catalysed by Glycerol-3-phosphate dehydrogenase [NAD(+)], cytoplasmic (GPD1)
2. Pentadecanoyl-CoA + Glycerol 3-phosphate => Coenzyme A + LPA(15:0/0:0); catalysed by Glycerol-3-phosphate acyltransferase 1, mitochondrial (GPAM)
3. LPA(15:0/0:0) + Tetradecanoyl-CoA => Coenzyme A + PA(15:0/14:0); catalysed by 1-acyl-sn-glycerol-3-phosphate acyltransferase alpha (AGPAT1)
4. Water + PA(15:0/14:0) => DG(15:0/14:0/0:0) + Phosphate; catalysed by Phosphatidate phosphatase LPIN1 (LPIN1)
5. Eicosanoyl-CoA + DG(15:0/14:0/0:0) => Coenzyme A + TG(15:0/14:0/20:0); catalysed by Diacylglycerol O-acyltransferase 1 (DGAT1)

## Linked pathways
Glycolysis via Dihydroxyacetone phosphate

## References
PMID 18238778, PMID 21873652, PMID 16214399, PMID 8944226, PMID 24549054, PMID 7772607, PMID 14702039, PMID 17974005